# Biosynthesis of nucleotide sugars - Drosophila navojoa
KEGG pathway dnv01250
Organism: Drosophila navojoa (Eukaryotes > Animals > Insects > Diptera)
Genes are placed on KEGG's reference pathway by orthology. The organism may not use every step.
Class: Pathway map

## UDP-GlcNAc biosynthesis, eukaryotes, Fru-6P => UDP-GlcNAc (module M00892, complete in this genome)
(1) D-Fructose 6-phosphate => D-Glucosamine 6-phosphate. L-Glutamine + D-Fructose 6-phosphate <=> L-Glutamate + D-Glucosamine 6-phosphate (R00768, EC 2.6.1.16). Catalysed by glutamine---fructose-6-phosphate transaminase (isomerizing): Gfat2 (108659115), Gfat1 (115563830).
(2) D-Glucosamine 6-phosphate => N-Acetyl-D-glucosamine 6-phosphate. Acetyl-CoA + D-Glucosamine 6-phosphate <=> CoA + N-Acetyl-D-glucosamine 6-phosphate (R02058, EC 2.3.1.4). Catalysed by glucosamine-phosphate N-acetyltransferase: Gnpnat (108659147).
(3) N-Acetyl-D-glucosamine 6-phosphate <=> N-Acetyl-alpha-D-glucosamine 1-phosphate (R08193, EC 5.4.2.3). Catalysed by phosphoacetylglucosamine mutase: nst (108650874).
(4) N-Acetyl-alpha-D-glucosamine 1-phosphate => UDP-N-acetyl-alpha-D-glucosamine. UTP + N-Acetyl-alpha-D-glucosamine 1-phosphate <=> Diphosphate + UDP-N-acetyl-alpha-D-glucosamine (R00416, EC 2.7.7.23). Catalysed by UDP-N-acetylglucosamine/UDP-N-acetylgalactosamine diphosphorylase: mmy (115563308).

## UDP-Glc biosynthesis, Glc => UDP-Glc (module M00549, complete in this genome)
(1) alpha-D-Glucose => alpha-D-Glucose 6-phosphate. ATP + alpha-D-Glucose <=> ADP + alpha-D-Glucose 6-phosphate (R01786, EC 2.7.1.1). Catalysed by hexokinase: Hex-C (108655023), 108659912, 108659914, 108659915, 108659921, Hex-A (115564341), 115565483.
(2) alpha-D-Glucose 6-phosphate => D-Glucose 1-phosphate. D-Glucose 1-phosphate <=> alpha-D-Glucose 6-phosphate (R00959, EC 5.4.2.2). Catalysed by phosphoglucomutase: Pgm1 (108650559), 108655069; phosphoglucomutase / phosphopentomutase: Pgm2b (108652990).
(3) D-Glucose 1-phosphate => UDP-glucose. UTP + D-Glucose 1-phosphate <=> Diphosphate + UDP-glucose (R00289, EC 2.7.7.9). Catalysed by UTP--glucose-1-phosphate uridylyltransferase: UGP (108651354).

## GDP-Man biosynthesis, Man => GDP-Man (module M01015, complete in this genome)
(1) D-Mannose => D-Mannose 6-phosphate. ATP + D-Mannose <=> ADP + D-Mannose 6-phosphate (R01326, EC 2.7.1.1). Catalysed by hexokinase: Hex-C, 108659912, 108659914, 108659915, 108659921, Hex-A, 115565483.
(2) D-Mannose 6-phosphate <=> D-Mannose 1-phosphate (R01818, EC 5.4.2.8). Catalysed by phosphomannomutase: Pmm2 (108650887).
(3) D-Mannose 1-phosphate => GDP-mannose. GTP + D-Mannose 1-phosphate <=> Diphosphate + GDP-mannose (R00885, EC 2.7.7.13). Catalysed by mannose-1-phosphate guanylyltransferase: Gmppa (108654669), Gmppb (108659205).

## GDP-L-Fuc biosynthesis, GDP-Man => GDP-L-Fuc (module M01016, complete in this genome)
(1) GDP-mannose => GDP-4-dehydro-6-deoxy-D-mannose. GDP-mannose <=> GDP-4-dehydro-6-deoxy-D-mannose + H2O (R00888, EC 4.2.1.47). Catalysed by GDPmannose 4,6-dehydratase: Gmd (108649712).
(2) GDP-4-dehydro-6-deoxy-D-mannose => GDP-L-fucose. GDP-L-fucose + NADP+ <=> GDP-4-dehydro-6-deoxy-D-mannose + NADPH + H+ (R05692, EC 1.1.1.271). Catalysed by GDP-L-fucose synthase: Gmer (108653855).

## CMP-Neu5Ac/Neu5Gc biosynthesis, animals, UDP-GlcNAc => CMP-Neu5Ac => CMP-Neu5Gc (module M00955, partly present)
(1) UDP-N-acetyl-alpha-D-glucosamine => N-Acetyl-D-mannosamine. Reaction R00414. No gene is listed for this step.
(2) N-Acetyl-D-mannosamine => N-Acetyl-D-mannosamine 6-phosphate. Reaction R02705. No gene is listed for this step.
(3) N-Acetyl-D-mannosamine 6-phosphate => N-Acetylneuraminate 9-phosphate. N-Acetylneuraminate 9-phosphate + Orthophosphate <=> N-Acetyl-D-mannosamine 6-phosphate + Phosphoenolpyruvate + H2O (R04435, EC 2.5.1.56, 2.5.1.57). Catalysed by sialic acid synthase: NANS (108653385).
(4) N-Acetylneuraminate 9-phosphate => N-Acetylneuraminate. N-Acetylneuraminate 9-phosphate + H2O <=> N-Acetylneuraminate + Orthophosphate (R01805, EC 3.1.3.29). Catalysed by N-acylneuraminate-9-phosphatase: 108657310.
(5) N-Acetylneuraminate <=> CMP-N-acetylneuraminate. CTP + N-Acetylneuraminate <=> Diphosphate + CMP-N-acetylneuraminate (R01117, EC 2.7.7.43). Catalysed by N-acylneuraminate/3-deoxy-D-glycero-D-galacto-nononate cytidylyltransferase: Csas (108651686).
(6) CMP-N-acetylneuraminate <=> CMP-N-glycoloylneuraminate. Reaction R01115. No gene is listed for this step.

## UDP-Xyl/L-Ara biosynthesis, UDP-Glc => UDP-Xyl => UDP-L-Ala (module M00997, partly present)
(1) UDP-glucose => UDP-glucuronate. UDP-glucose + H2O + 2 NAD+ <=> UDP-glucuronate + 2 NADH + 2 H+ (R00286, EC 1.1.1.22). Catalysed by UDPglucose 6-dehydrogenase: sgl (108650426).
(2) UDP-glucuronate => UDP-D-xylose. UDP-glucuronate <=> UDP-D-xylose + CO2 (R01384, EC 4.1.1.35). Catalysed by UDP-glucuronate decarboxylase: Uxs (108652453).
(3) UDP-D-xylose <=> UDP-L-arabinose. Reaction R01473. No gene is listed for this step.

## Further reactions
  D-Fructose 6-phosphate <=> D-Mannose 6-phosphate. D-Mannose 6-phosphate <=> D-Fructose 6-phosphate (R00772, EC 5.3.1.8). Catalysed by mannose-6-phosphate isomerase: Mpi (108659240).
  N-Acetyl-alpha-D-galactosamine 1-phosphate => UDP-N-acetyl-D-galactosamine. UTP + N-Acetyl-alpha-D-galactosamine 1-phosphate <=> Diphosphate + UDP-N-acetyl-D-galactosamine (R10183, EC 2.7.7.83). Catalysed by UDP-N-acetylglucosamine/UDP-N-acetylgalactosamine diphosphorylase: mmy.
  D-Mannose 6-phosphate => 3-Deoxy-D-glycero-D-galacto-non-2-ulopyranosonate 9-phosphate. Phosphoenolpyruvate + D-Mannose 6-phosphate + H2O <=> 3-Deoxy-D-glycero-D-galacto-non-2-ulopyranosonate 9-phosphate + Orthophosphate (R11439, EC 2.5.1.132). Catalysed by sialic acid synthase: NANS.
  3-Deoxy-D-glycero-D-galacto-non-2-ulopyranosonate => CMP-3-deoxy-D-glycero-D-galacto-non-2-ulopyranosonate. CTP + 3-Deoxy-D-glycero-D-galacto-non-2-ulopyranosonate <=> Diphosphate + CMP-3-deoxy-D-glycero-D-galacto-non-2-ulopyranosonate (R11441, EC 2.7.7.92). Catalysed by N-acylneuraminate/3-deoxy-D-glycero-D-galacto-nononate cytidylyltransferase: Csas.
  myo-Inositol => D-Glucuronate. myo-Inositol + Oxygen <=> D-Glucuronate + H2O (R01184, EC 1.13.99.1). Catalysed by inositol oxygenase: Miox (108657297).
  N-Acetyl-D-glucosamine => N-Acetyl-D-glucosamine 6-phosphate. ATP + N-Acetyl-D-glucosamine <=> ADP + N-Acetyl-D-glucosamine 6-phosphate (R01201, EC 2.7.1.59). Catalysed by N-acetylglucosamine kinase: Nagk (108659644).
  alpha-D-Galactose 1-phosphate => UDP-alpha-D-galactose. UDP-glucose + alpha-D-Galactose 1-phosphate <=> D-Glucose 1-phosphate + UDP-alpha-D-galactose (R00955, EC 2.7.7.12). Catalysed by UDPglucose--hexose-1-phosphate uridylyltransferase: Galt (108649427).
  UDP-glucose <=> UDP-alpha-D-galactose (R00291, EC 5.1.3.2). Catalysed by UDP-glucose 4-epimerase: Gale (108651249).
  alpha-D-Glucose 6-phosphate <=> D-Fructose 6-phosphate (R13199, EC 5.3.1.9). Catalysed by glucose-6-phosphate isomerase: Pgi (108653396).
  D-Fructose => D-Fructose 6-phosphate. ATP + D-Fructose <=> ADP + D-Fructose 6-phosphate (R00760, EC 2.7.1.1). Catalysed by hexokinase: Hex-C, 108659912, 108659914, 108659915, 108659921, Hex-A, 115565483.
  D-Glucosamine => D-Glucosamine 6-phosphate. ATP + D-Glucosamine <=> ADP + D-Glucosamine 6-phosphate (R01961, EC 2.7.1.1). Catalysed by hexokinase: Hex-C, 108659912, 108659914, 108659915, 108659921, Hex-A, 115565483.
  N-Acetyl-D-galactosamine => N-Acetyl-alpha-D-galactosamine 1-phosphate. N-Acetyl-D-galactosamine + ATP <=> N-Acetyl-alpha-D-galactosamine 1-phosphate + ADP (R08967, EC 2.7.1.157). Catalysed by N-acetylgalactosamine kinase: Galk (108652455).

## Modules complete in this genome
  UDP-Glc biosynthesis, Glc => UDP-Glc (M00549)
  UDP-GlcNAc biosynthesis, eukaryotes, Fru-6P => UDP-GlcNAc (M00892)
  GDP-L-Fuc biosynthesis, GDP-Man => GDP-L-Fuc (M01016)
  UDP-GlcNAc biosynthesis, GlcNAc => UDP-GlcNAc (M01003)
  GDP-Man biosynthesis, Man => GDP-Man (M01015)
  GDP-Man biosynthesis, Fru-6P => GDP-Man (M01000)
